halo_metacycmodel_80 (Halo-GEM): D-xylose degradation V
Organism: an organism that the file does not name
3 reactions and 3 genes.

reaction | equation | compartment | EC | gene rule | PMID
xylono-1,5-lactonase | D-xylono-1,5-lactone + H2O -> D-xylonate + H+ | system | - | g0126 | 19584053
D-xylonate dehydratase | D-xylonate -> 2-dehydro-3-deoxy-D-arabinonate + H2O | system | 4.2.1.82 | g0129 | -
alpha-ketoglutaric semialdehyde dehydrogenase;2,5-dioxovalerate dehydrogenase;alpha-ketoglutarate semialdehyde dehydrogenase;2,5-dioxopentanoate dehydrogenase | 2,5-dioxopentanoate + NADP+ + H2O -> 2-oxoglutarate + NADPH + 2 H+ | system | 1.2.1.26 | g2830 | -